Pathway: Biosynthesis of cofactors - Streptomyces rectiverticillatus (part 1 of 2)
KEGG pathway srk01240
Organism: Streptomyces rectiverticillatus (Prokaryotes > Bacteria > Actinomycetota > Streptomyces)
Projected from a reference pathway through KEGG orthologs, so not all of it need apply to this organism.
Class: Pathway map

## Cobalamin biosynthesis, cobyrinate a,c-diamide => cobalamin (module M00122, complete in this genome)
(1) Cob(II)yrinate a,c diamide => Adenosyl cobyrinate a,c diamide. 2 ATP + 2 Cob(II)yrinate a,c diamide + [Reduced NADPH---hemoprotein reductase] <=> 2 Triphosphate + 2 Adenosyl cobyrinate a,c diamide + [Oxidized NADPH---hemoprotein reductase] (R12184, EC 2.5.1.17). Catalysed by cob(I)alamin adenosyltransferase: FGW37_22635; cob(I)alamin adenosyltransferase: cobO (FGW37_07875).
(2) Adenosyl cobyrinate a,c diamide => Adenosyl cobyrinate hexaamide. Adenosyl cobyrinate a,c diamide + 4 L-Glutamine + 4 ATP + 4 H2O <=> Adenosyl cobyrinate hexaamide + 4 L-Glutamate + 4 Orthophosphate + 4 ADP (R05225, EC 6.3.5.10). Catalysed by adenosylcobyric acid synthase: FGW37_07865.
(3) Adenosyl cobyrinate hexaamide => Adenosyl cobinamide. ATP + Adenosyl cobyrinate hexaamide + (R)-1-Aminopropan-2-ol <=> ADP + Orthophosphate + Adenosyl cobinamide (R07302, EC 6.3.1.10). Catalysed by adenosylcobinamide-phosphate synthase: FGW37_07860.
(4) Adenosyl cobinamide => Adenosyl cobinamide phosphate. Adenosyl cobinamide + ATP <=> Adenosyl cobinamide phosphate + ADP (R05221, EC 2.7.1.156). Catalysed by adenosylcobinamide kinase / adenosylcobinamide-phosphate guanylyltransferase: FGW37_09115. Alternatively: Adenosyl cobinamide + GTP <=> Adenosyl cobinamide phosphate + GDP (R06558, EC 2.7.1.156). Catalysed by adenosylcobinamide kinase / adenosylcobinamide-phosphate guanylyltransferase: FGW37_09115.
* Alternative to steps 3-4: Adenosyl cobyrinate hexaamide => Adenosyl cobinamide phosphate. Adenosyl cobyrinate hexaamide + D-1-Aminopropan-2-ol O-phosphate + ATP <=> Adenosyl cobinamide phosphate + ADP + Orthophosphate (R06529, EC 6.3.1.10). Catalysed by adenosylcobinamide-phosphate synthase: FGW37_07860.
(5) Adenosyl cobinamide phosphate => Adenosine-GDP-cobinamide. Adenosyl cobinamide phosphate + GTP <=> Adenosine-GDP-cobinamide + Diphosphate (R05222, EC 2.7.7.62). Catalysed by adenosylcobinamide kinase / adenosylcobinamide-phosphate guanylyltransferase: FGW37_09115.
(6) New starting compound: Dimethylbenzimidazole => N1-(5-Phospho-alpha-D-ribosyl)-5,6-dimethylbenzimidazole. Nicotinate D-ribonucleotide + Dimethylbenzimidazole <=> Nicotinate + N1-(5-Phospho-alpha-D-ribosyl)-5,6-dimethylbenzimidazole + H+ (R04148, EC 2.4.2.21). Catalysed by nicotinate-nucleotide--dimethylbenzimidazole phosphoribosyltransferase: cobT (FGW37_06295), FGW37_09155.
(7) N1-(5-Phospho-alpha-D-ribosyl)-5,6-dimethylbenzimidazole => alpha-Ribazole. N1-(5-Phospho-alpha-D-ribosyl)-5,6-dimethylbenzimidazole + H2O <=> alpha-Ribazole + Orthophosphate (R04594, EC 3.1.3.73). Catalysed by ribonuclease H / adenosylcobalamin/alpha-ribazole phosphatase: FGW37_09790.
(8) Adenosine-GDP-cobinamide + alpha-Ribazole => Cobamide coenzyme. Cobamide coenzyme + GMP <=> Adenosine-GDP-cobinamide + alpha-Ribazole (R05223, EC 2.7.8.26). Catalysed by adenosylcobinamide-GDP ribazoletransferase: FGW37_09175.

## Heme biosynthesis, bacteria, glutamyl-tRNA => coproporphyrin III => heme (module M00926, complete in this genome)
(1) L-Glutamyl-tRNA(Glu) => (S)-4-Amino-5-oxopentanoate. L-Glutamyl-tRNA(Glu) + NADPH + H+ <=> (S)-4-Amino-5-oxopentanoate + tRNA(Glu) + NADP+ (R04109, EC 1.2.1.70). Catalysed by glutamyl-tRNA reductase: FGW37_02235, FGW37_14870.
(2) (S)-4-Amino-5-oxopentanoate => 5-Aminolevulinate. 5-Aminolevulinate <=> (S)-4-Amino-5-oxopentanoate (R02272, EC 5.4.3.8). Catalysed by glutamate-1-semialdehyde 2,1-aminomutase: hemL (FGW37_02225), hemL (FGW37_14795).
(3) 5-Aminolevulinate => Porphobilinogen. 2 5-Aminolevulinate <=> Porphobilinogen + 2 H2O (R00036, EC 4.2.1.24). Catalysed by porphobilinogen synthase: hemB (FGW37_02240), FGW37_05530, hemB (FGW37_14855).
(4) Porphobilinogen => Hydroxymethylbilane. 4 Porphobilinogen + H2O <=> Hydroxymethylbilane + 4 Ammonia (R00084, EC 2.5.1.61). Catalysed by hydroxymethylbilane synthase: hemC (FGW37_05515), hemC (FGW37_05525), hemC (FGW37_14865), hemC (FGW37_17155).
(5) Hydroxymethylbilane => Uroporphyrinogen III. Hydroxymethylbilane <=> Uroporphyrinogen III + H2O (R03165, EC 4.2.1.75). Catalysed by uroporphyrinogen-III synthase: FGW37_17605; uroporphyrinogen III methyltransferase / synthase: FGW37_14860.
(6) Uroporphyrinogen III => Coproporphyrinogen III. Uroporphyrinogen III <=> Coproporphyrinogen III + 4 CO2 (R03197, EC 4.1.1.37). Catalysed by uroporphyrinogen decarboxylase: hemE (FGW37_25370).
(7) Coproporphyrinogen III => Coproporphyrin III. Coproporphyrinogen III + 3 Oxygen <=> Coproporphyrin III + 3 Hydrogen peroxide (R04178, EC 1.3.3.15). Catalysed by protoporphyrinogen/coproporphyrinogen III oxidase: hemG (FGW37_25430).
(8) Coproporphyrin III => Fe-coproporphyrin III. Fe-coproporphyrin III + 2 H+ <=> Coproporphyrin III + Fe2+ (R11329, EC 4.99.1.9). Catalysed by protoporphyrin/coproporphyrin ferrochelatase: FGW37_24635.
(9) Fe-coproporphyrin III => Heme. Fe-coproporphyrin III + 2 Hydrogen peroxide <=> Heme + 2 CO2 + 4 H2O (R11522, EC 1.3.98.5). Catalysed by hydrogen peroxide-dependent heme synthase: FGW37_25435.

## Siroheme biosynthesis, glutamyl-tRNA => siroheme (module M00846, complete in this genome)
(1) L-Glutamyl-tRNA(Glu) => (S)-4-Amino-5-oxopentanoate. Reaction R04109 (FGW37_02235, FGW37_14870), as in step 1 of module M00926.
(2) (S)-4-Amino-5-oxopentanoate => 5-Aminolevulinate. Reaction R02272 (hemL), as in step 2 of module M00926.
(3) 5-Aminolevulinate => Porphobilinogen. Reaction R00036 (hemB, FGW37_05530), as in step 3 of module M00926.
(4) Porphobilinogen => Hydroxymethylbilane. Reaction R00084 (hemC), as in step 4 of module M00926.
(5) Hydroxymethylbilane => Uroporphyrinogen III. Reaction R03165 (FGW37_17605, FGW37_14860), as in step 5 of module M00926.
(6) Uroporphyrinogen III => Precorrin 2. 2 S-Adenosyl-L-methionine + Uroporphyrinogen III <=> 2 S-Adenosyl-L-homocysteine + Precorrin 2 (R03194, EC 2.1.1.107). Catalysed by uroporphyrin-III C-methyltransferase / precorrin-2 dehydrogenase / sirohydrochlorin ferrochelatase: cobA (FGW37_06290); uroporphyrinogen III methyltransferase / synthase: FGW37_14860.
(7) Precorrin 2 => Sirohydrochlorin. Precorrin 2 + NAD+ <=> Sirohydrochlorin + NADH + H+ (R03947, EC 1.3.1.76). Catalysed by uroporphyrin-III C-methyltransferase / precorrin-2 dehydrogenase / sirohydrochlorin ferrochelatase: cobA.
(8) Sirohydrochlorin => Siroheme. Siroheme + 2 H+ <=> Fe2+ + Sirohydrochlorin (R02864, EC 4.99.1.4). Catalysed by uroporphyrin-III C-methyltransferase / precorrin-2 dehydrogenase / sirohydrochlorin ferrochelatase: cobA.

## NAD biosynthesis, aspartate => quinolinate => NAD (module M00115, complete in this genome)
(1) L-Aspartate => Iminoaspartate. L-Aspartate + Oxygen <=> Iminoaspartate + Hydrogen peroxide (R00481, EC 1.4.3.16). Catalysed by L-aspartate oxidase: FGW37_18450.
(2) Iminoaspartate => Quinolinate. Quinolinate + 2 H2O + Orthophosphate <=> Iminoaspartate + Glycerone phosphate (R04292, EC 2.5.1.72). Catalysed by quinolinate synthase: nadA (FGW37_09105).
(3) Quinolinate => Nicotinate D-ribonucleotide. Nicotinate D-ribonucleotide + Diphosphate + CO2 <=> Quinolinate + 5-Phospho-alpha-D-ribose 1-diphosphate (R03348, EC 2.4.2.19). Catalysed by nicotinate-nucleotide pyrophosphorylase (carboxylating): FGW37_18455.
(4) Nicotinate D-ribonucleotide => Deamino-NAD+. ATP + Nicotinate D-ribonucleotide <=> Diphosphate + Deamino-NAD+ (R03005, EC 2.7.7.18). Catalysed by nicotinate-nucleotide adenylyltransferase: FGW37_10850.
(5) Deamino-NAD+ => NAD+. ATP + Deamino-NAD+ + Ammonia <=> AMP + Diphosphate + NAD+ (R00189, EC 6.3.1.5). Catalysed by NAD+ synthase: nadE (FGW37_32405). Alternatively: ATP + Deamino-NAD+ + L-Glutamine + H2O <=> AMP + Diphosphate + NAD+ + L-Glutamate (R00257, EC 6.3.5.1). Catalysed by NAD+ synthase (glutamine-hydrolysing): FGW37_09480.

## Menaquinone biosynthesis, futalosine pathway (module M00930, complete in this genome)
(1) Chorismate => 3-[(1-Carboxyvinyl)oxy]benzoate. Chorismate <=> 3-[(1-Carboxyvinyl)oxy]benzoate + H2O (R10666, EC 4.2.1.151). Catalysed by chorismate dehydratase: FGW37_14685.
(2) 3-[(1-Carboxyvinyl)oxy]benzoate => 6-Amino-6-deoxyfutalosine. S-Adenosyl-L-methionine + 3-[(1-Carboxyvinyl)oxy]benzoate + H2O <=> 6-Amino-6-deoxyfutalosine + L-Methionine + HCO3- (R10667, EC 2.5.1.120). Catalysed by aminodeoxyfutalosine synthase: mqnE (FGW37_14725).
(3) 6-Amino-6-deoxyfutalosine => Futalosine. 6-Amino-6-deoxyfutalosine + H2O <=> Futalosine + Ammonia (R10695, EC 3.5.4.40). Catalysed by aminodeoxyfutalosine deaminase: FGW37_23850.
(4) Futalosine => Dehypoxanthine futalosine. Futalosine + H2O <=> Dehypoxanthine futalosine + Hypoxanthine (R08587, EC 3.2.2.26). Catalysed by futalosine hydrolase: FGW37_19525.
(5) Dehypoxanthine futalosine => Cyclic dehypoxanthine futalosine. Dehypoxanthine futalosine + S-Adenosyl-L-methionine <=> Cyclic dehypoxanthine futalosine + 5'-Deoxyadenosine + L-Methionine (R08588, EC 1.21.98.1). Catalysed by cyclic dehypoxanthinyl futalosine synthase: mqnC (FGW37_14670).
(6) Cyclic dehypoxanthine futalosine => 1,4-Dihydroxy-6-naphthoate. Cyclic dehypoxanthine futalosine <=> 1,4-Dihydroxy-6-naphthoate + Glycerone (R08589, EC 4.1.99.29). Catalysed by 5,8-dihydroxy-2-naphthoate synthase: FGW37_19530.

## Pyrimidine ribonucleotide biosynthesis, UMP => UDP/UTP,CDP/CTP (module M00052, complete in this genome)
(1) UMP <=> UDP. ATP + UMP <=> ADP + UDP (R00158, EC 2.7.4.22). Catalysed by uridylate kinase: FGW37_23775.
(2) UDP <=> UTP. ATP + UDP <=> ADP + UTP (R00156, EC 2.7.4.6). Catalysed by nucleoside-diphosphate kinase: FGW37_10950.
(3) UTP => CTP. ATP + UTP + Ammonia <=> ADP + Orthophosphate + CTP (R00571, EC 6.3.4.2). Catalysed by CTP synthase: FGW37_07420. Alternatively: ATP + UTP + L-Glutamine + H2O <=> ADP + Orthophosphate + CTP + L-Glutamate (R00573, EC 6.3.4.2). Catalysed by CTP synthase: FGW37_07420.
(4) CTP <=> CDP. ATP + CDP <=> ADP + CTP (R00570, EC 2.7.4.6). Catalysed by nucleoside-diphosphate kinase: FGW37_10950.

## Coenzyme A biosynthesis, pantothenate => CoA (module M00120, complete in this genome)
(1) Pantothenate => D-4'-Phosphopantothenate. ATP + Pantothenate <=> ADP + D-4'-Phosphopantothenate (R03018, EC 2.7.1.33). Catalysed by type I pantothenate kinase: FGW37_14060; type III pantothenate kinase: FGW37_18460.
(2) D-4'-Phosphopantothenate => (R)-4'-Phosphopantothenoyl-L-cysteine. CTP + D-4'-Phosphopantothenate + L-Cysteine <=> CMP + Diphosphate + (R)-4'-Phosphopantothenoyl-L-cysteine (R04231, EC 6.3.2.5). Catalysed by phosphopantothenoylcysteine decarboxylase / phosphopantothenate---cysteine ligase: coaBC (FGW37_05885).
(3) (R)-4'-Phosphopantothenoyl-L-cysteine => Pantetheine 4'-phosphate. (R)-4'-Phosphopantothenoyl-L-cysteine <=> Pantetheine 4'-phosphate + CO2 (R03269, EC 4.1.1.36). Catalysed by phosphopantothenoylcysteine decarboxylase / phosphopantothenate---cysteine ligase: coaBC.
(4) Pantetheine 4'-phosphate => Dephospho-CoA. ATP + Pantetheine 4'-phosphate <=> Diphosphate + Dephospho-CoA (R03035, EC 2.7.7.3). Catalysed by pantetheine-phosphate adenylyltransferase: coaD (FGW37_23555).
(5) Dephospho-CoA => CoA. ATP + Dephospho-CoA <=> ADP + CoA (R00130, EC 2.7.1.24). Catalysed by dephospho-CoA kinase: FGW37_08260.

## Biotin biosynthesis, pimeloyl-ACP/CoA => biotin (module M00123, complete in this genome)
(1) Pimeloyl-[acyl-carrier protein] => 8-Amino-7-oxononanoate. Pimeloyl-[acyl-carrier protein] + L-Alanine <=> 8-Amino-7-oxononanoate + Acyl-carrier protein + CO2 (R10124, EC 2.3.1.47). Catalysed by 8-amino-7-oxononanoate synthase: FGW37_04040, FGW37_32105.
(2) New starting compound: Pimeloyl-CoA => 8-Amino-7-oxononanoate. Pimeloyl-CoA + L-Alanine <=> 8-Amino-7-oxononanoate + CoA + CO2 (R03210, EC 2.3.1.47). Catalysed by 8-amino-7-oxononanoate synthase: FGW37_04040, FGW37_32105.
(3) 8-Amino-7-oxononanoate => 7,8-Diaminononanoate. S-Adenosyl-L-methionine + 8-Amino-7-oxononanoate <=> S-Adenosyl-4-methylthio-2-oxobutanoate + 7,8-Diaminononanoate (R03231, EC 2.6.1.62). Catalysed by adenosylmethionine---8-amino-7-oxononanoate aminotransferase: FGW37_04050.
(4) 7,8-Diaminononanoate => Dethiobiotin. ATP + 7,8-Diaminononanoate + CO2 <=> ADP + Orthophosphate + Dethiobiotin (R03182, EC 6.3.3.3). Catalysed by dethiobiotin synthetase: bioD (FGW37_04055).
(5) Dethiobiotin => Biotin. Dethiobiotin + Sulfur donor + 2 S-Adenosyl-L-methionine + 2 e- + 2 H+ <=> Biotin + 2 L-Methionine + 2 5'-Deoxyadenosine (R01078, EC 2.8.1.6). Catalysed by biotin synthase: bioB (FGW37_04045).

## Adenine ribonucleotide biosynthesis, IMP => ADP,ATP (module M00049, complete in this genome)
(1) IMP => N6-(1,2-Dicarboxyethyl)-AMP. GTP + IMP + L-Aspartate <=> GDP + Orthophosphate + N6-(1,2-Dicarboxyethyl)-AMP (R01135, EC 6.3.4.4). Catalysed by adenylosuccinate synthase: FGW37_15385.
(2) N6-(1,2-Dicarboxyethyl)-AMP => AMP. N6-(1,2-Dicarboxyethyl)-AMP <=> Fumarate + AMP (R01083, EC 4.3.2.2). Catalysed by adenylosuccinate lyase: FGW37_04135.
(3) AMP => ADP. ATP + AMP <=> 2 ADP (R00127, EC 2.7.4.3). Catalysed by adenylate kinase: FGW37_14145.
(4) ADP => ATP. ATP + NDP <=> ADP + Nucleoside triphosphate (R00331, EC 2.7.4.6). Catalysed by nucleoside-diphosphate kinase: FGW37_10950.

## Lipoic acid biosynthesis, plants and bacteria, octanoyl-ACP => dihydrolipoyl-E2/H (module M00881, complete in this genome)
(1) Octanoyl-[acp] => [Lipoyl-carrier protein E2]-N6-octanoyl-L-lysine. Octanoyl-[acp] + Lipoyl-carrier protein E2 <=> [Lipoyl-carrier protein E2]-N6-octanoyl-L-lysine + Acyl-carrier protein (R12427, EC 2.3.1.181). Catalysed by lipoyl(octanoyl) transferase: lipB (FGW37_09235).
(2) [Lipoyl-carrier protein E2]-N6-octanoyl-L-lysine => Enzyme N6-(dihydrolipoyl)lysine. [Lipoyl-carrier protein E2]-N6-octanoyl-L-lysine + [Fe-S] cluster scaffold protein carrying a [4Fe-4S]2+ cluster + 2 S-Adenosyl-L-methionine + 2 Reduced [2Fe-2S] ferredoxin + 8 H+ <=> Enzyme N6-(dihydrolipoyl)lysine + [Fe-S] cluster scaffold protein + 2 Hydrogen sulfide + 4 Fe2+ + 2 L-Methionine + 2 5'-Deoxyadenosine + 2 Oxidized [2Fe-2S] ferredoxin (R12423, EC 2.8.1.8). Catalysed by lipoyl synthase: lipA (FGW37_09240).
(3) From the substrate of step 1: Octanoyl-[acp] => [Glycine cleavage system H]-N6-octanoyl-L-lysine. Octanoyl-[acp] + Glycine cleavage system H <=> [Glycine cleavage system H]-N6-octanoyl-L-lysine + Acyl-carrier protein (R12428, EC 2.3.1.181). Catalysed by lipoyl(octanoyl) transferase: lipB.
(4) [Glycine cleavage system H]-N6-octanoyl-L-lysine => Dihydrolipoylprotein. [Glycine cleavage system H]-N6-octanoyl-L-lysine + [Fe-S] cluster scaffold protein carrying a [4Fe-4S]2+ cluster + 2 S-Adenosyl-L-methionine + 2 Reduced [2Fe-2S] ferredoxin + 8 H+ <=> Dihydrolipoylprotein + [Fe-S] cluster scaffold protein + 2 Hydrogen sulfide + 4 Fe2+ + 2 L-Methionine + 2 5'-Deoxyadenosine + 2 Oxidized [2Fe-2S] ferredoxin (R12424, EC 2.8.1.8). Catalysed by lipoyl synthase: lipA.

## Cobalamin biosynthesis, anaerobic, uroporphyrinogen III => sirohydrochlorin => cobyrinate a,c-diamide (module M00924, partly present)
(1) Uroporphyrinogen III => Precorrin 2. Reaction R03194 (cobA, FGW37_14860), as in step 6 of module M00846.
(2) Precorrin 2 => Sirohydrochlorin. Reaction R03947 (cobA), as in step 7 of module M00846.
(3) Sirohydrochlorin => Cobalt-sirohydrochlorin. Reaction R05807. No gene is listed for this step.
(4) Cobalt-sirohydrochlorin => Cobalt-factor III. Cobalt-sirohydrochlorin + S-Adenosyl-L-methionine <=> Cobalt-factor III + S-Adenosyl-L-homocysteine (R05808, EC 2.1.1.151). Catalysed by precorrin-2 C20-methyltransferase / precorrin-3B C17-methyltransferase: FGW37_27660.
(5) Cobalt-factor III => Cobalt-precorrin 4. Reaction R11580. No gene is listed for this step.
(6) Cobalt-precorrin 4 => Cobalt-precorrin 5A. Cobalt-precorrin 4 + S-Adenosyl-L-methionine <=> Cobalt-precorrin 5A + S-Adenosyl-L-homocysteine (R05810, EC 2.1.1.271). Catalysed by precorrin-4/cobalt-precorrin-4 C11-methyltransferase: cobM (FGW37_27640).
(7) Cobalt-precorrin 5A => Cobalt-precorrin 5B. Cobalt-precorrin 5A + H2O <=> Cobalt-precorrin 5B + Acetaldehyde (R07772, EC 3.7.1.12). Catalysed by cobalt-precorrin 5A hydrolase: FGW37_07890.
(8) Cobalt-precorrin 5B => Cobalt-precorrin 6. Cobalt-precorrin 5B + S-Adenosyl-L-methionine <=> Cobalt-precorrin 6 + S-Adenosyl-L-homocysteine (R07773, EC 2.1.1.195). Catalysed by cobalt-precorrin-5B (C1)-methyltransferase: FGW37_27650.
(9) Cobalt-precorrin 6 => Cobalt-dihydro-precorrin 6. Cobalt-precorrin 6 + NADH + H+ <=> Cobalt-dihydro-precorrin 6 + NAD+ (R05812, EC 1.3.1.106). Catalysed by precorrin-6A/cobalt-precorrin-6A reductase: FGW37_27655.
(10) Cobalt-dihydro-precorrin 6 => Cobalt-precorrin 7. Cobalt-dihydro-precorrin 6 + S-Adenosyl-L-methionine <=> Cobalt-precorrin 7 + S-Adenosyl-L-homocysteine + CO2 (R07774, EC 2.1.1.196). Catalysed by precorrin-6B C5,15-methyltransferase / cobalt-precorrin-6B C5,C15-methyltransferase: cbiE (FGW37_06300), cbiE (FGW37_27635).
(11) Cobalt-precorrin 7 => Cobalt-precorrin 8. Cobalt-precorrin 7 + S-Adenosyl-L-methionine <=> Cobalt-precorrin 8 + S-Adenosyl-L-homocysteine (R07775, EC 2.1.1.289). Catalysed by precorrin-6B C5,15-methyltransferase / cobalt-precorrin-6B C5,C15-methyltransferase: cbiE.
(12) Cobalt-precorrin 8 <=> Cobyrinate (R05814, EC 5.4.99.60). Catalysed by precorrin-8X/cobalt-precorrin-8 methylmutase: FGW37_27665.
(13) Cobyrinate => Cob(II)yrinate a,c diamide. Cobyrinate + 2 L-Glutamine + 2 ATP + 2 H2O <=> Cob(II)yrinate a,c diamide + 2 L-Glutamate + 2 ADP + 2 Orthophosphate (R05815, EC 6.3.5.11). Catalysed by cobyrinic acid a,c-diamide synthase: FGW37_07880.

## Cobalamin biosynthesis, aerobic, uroporphyrinogen III => precorrin 2 => cobyrinate a,c-diamide (module M00925, partly present)
(1) Uroporphyrinogen III => Precorrin 2. Reaction R03194 (cobA, FGW37_14860), as in step 6 of module M00846.
(2) Precorrin 2 => Precorrin 3A. S-Adenosyl-L-methionine + Precorrin 2 <=> S-Adenosyl-L-homocysteine + Precorrin 3A + H+ (R03948, EC 2.1.1.130). Catalysed by precorrin-2 C20-methyltransferase / precorrin-3B C17-methyltransferase: FGW37_27660.
(3) Precorrin 3A => Precorrin 3B. Precorrin 3A + Oxygen + NADH + H+ <=> Precorrin 3B + NAD+ + H2O (R05217, EC 1.14.13.83). Catalysed by precorrin-3B synthase: FGW37_27670.
(4) Precorrin 3B => Precorrin 4. S-Adenosyl-L-methionine + Precorrin 3B <=> S-Adenosyl-L-homocysteine + Precorrin 4 (R05180, EC 2.1.1.131). Catalysed by precorrin-2 C20-methyltransferase / precorrin-3B C17-methyltransferase: FGW37_27660.
(5) Precorrin 4 => Precorrin 5. S-Adenosyl-L-methionine + Precorrin 4 <=> S-Adenosyl-L-homocysteine + Precorrin 5 (R05181, EC 2.1.1.133). Catalysed by precorrin-4/cobalt-precorrin-4 C11-methyltransferase: cobM.
(6) Precorrin 5 => Precorrin 6X. Reaction R05219. No gene is listed for this step.
(7) Precorrin 6X => Precorrin 6Y. Precorrin 6Y + NADP+ <=> Precorrin 6X + NADPH + H+ (R05150, EC 1.3.1.54). Catalysed by precorrin-6A/cobalt-precorrin-6A reductase: FGW37_27655.
(8) Precorrin 6Y => Precorrin 8X. 2 S-Adenosyl-L-methionine + Precorrin 6Y <=> 2 S-Adenosyl-L-homocysteine + Precorrin 8X + CO2 (R05149, EC 2.1.1.132). Catalysed by precorrin-6B C5,15-methyltransferase / cobalt-precorrin-6B C5,C15-methyltransferase: cbiE.
(9) Precorrin 8X <=> Hydrogenobyrinate (R05177, EC 5.4.99.61). Catalysed by precorrin-8X/cobalt-precorrin-8 methylmutase: FGW37_27665.
(10) Hydrogenobyrinate => Hydrogenobyrinate a,c diamide. Hydrogenobyrinate + 2 L-Glutamine + 2 ATP + 2 H2O <=> Hydrogenobyrinate a,c diamide + 2 Orthophosphate + 2 L-Glutamate + 2 ADP (R05224, EC 6.3.5.9). Catalysed by cobyrinic acid a,c-diamide synthase: FGW37_07880.
(11) Hydrogenobyrinate a,c diamide => Cob(II)yrinate a,c diamide. Hydrogenobyrinate a,c diamide + Cobalt ion + ATP + H2O <=> Cob(II)yrinate a,c diamide + Orthophosphate + ADP + H+ (R05227, EC 6.6.1.2). Catalysed by cobaltochelatase CobN: cobN (FGW37_27675).

## Heme biosynthesis, plants and bacteria, glutamate => heme (module M00121, partly present)
(1) L-Glutamate => L-Glutamyl-tRNA(Glu). tRNA(Glu) + L-Glutamate + ATP <=> L-Glutamyl-tRNA(Glu) + Diphosphate + AMP (R05578, EC 6.1.1.17). Catalysed by glutamyl-tRNA synthetase: FGW37_02285, FGW37_23415.
(2) L-Glutamyl-tRNA(Glu) => (S)-4-Amino-5-oxopentanoate. Reaction R04109 (FGW37_02235, FGW37_14870), as in step 1 of module M00926.
(3) (S)-4-Amino-5-oxopentanoate => 5-Aminolevulinate. Reaction R02272 (hemL), as in step 2 of module M00926.
(4) 5-Aminolevulinate => Porphobilinogen. Reaction R00036 (hemB, FGW37_05530), as in step 3 of module M00926.
(5) Porphobilinogen => Hydroxymethylbilane. Reaction R00084 (hemC), as in step 4 of module M00926.
(6) Hydroxymethylbilane => Uroporphyrinogen III. Reaction R03165 (FGW37_17605, FGW37_14860), as in step 5 of module M00926.
(7) Uroporphyrinogen III => Coproporphyrinogen III. Reaction R03197 (hemE), as in step 6 of module M00926.
(8) Coproporphyrinogen III => Protoporphyrinogen IX. Reaction R03220 or R06895. No gene is listed for this step.
(9) Protoporphyrinogen IX => Protoporphyrin. Protoporphyrinogen IX + 3 Oxygen <=> Protoporphyrin + 3 Hydrogen peroxide (R03222, EC 1.3.3.4). Catalysed by protoporphyrinogen/coproporphyrinogen III oxidase: hemG.
(10) Protoporphyrin => Heme. Protoporphyrin + Fe2+ <=> Heme + 2 H+ (R00310, EC 4.98.1.1). Catalysed by protoporphyrin/coproporphyrin ferrochelatase: FGW37_24635.

## Riboflavin biosynthesis, plants and bacteria, GTP => riboflavin/FMN/FAD (module M00125, partly present)
(1) GTP => 2,5-Diamino-6-(5-phospho-D-ribosylamino)pyrimidin-4(3H)-one. GTP + 4 H2O <=> Formate + 2,5-Diamino-6-(5-phospho-D-ribosylamino)pyrimidin-4(3H)-one + 2 Orthophosphate (R00425, EC 3.5.4.25). Catalysed by GTP cyclohydrolase II: ribA (FGW37_30535), FGW37_30640; 3,4-dihydroxy 2-butanone 4-phosphate synthase / GTP cyclohydrolase II: FGW37_05715.
(2) 2,5-Diamino-6-(5-phospho-D-ribosylamino)pyrimidin-4(3H)-one => 5-Amino-6-(5'-phosphoribosylamino)uracil. 2,5-Diamino-6-(5-phospho-D-ribosylamino)pyrimidin-4(3H)-one + H2O <=> 5-Amino-6-(5'-phosphoribosylamino)uracil + Ammonia (R03459, EC 3.5.4.26). Catalysed by diaminohydroxyphosphoribosylaminopyrimidine deaminase / 5-amino-6-(5-phosphoribosylamino)uracil reductase: ribD (FGW37_05700), ribD (FGW37_30620).
(3) 5-Amino-6-(5'-phosphoribosylamino)uracil => 5-Amino-6-(5'-phospho-D-ribitylamino)uracil. 5-Amino-6-(5'-phospho-D-ribitylamino)uracil + NADP+ <=> 5-Amino-6-(5'-phosphoribosylamino)uracil + NADPH + H+ (R03458, EC 1.1.1.193). Catalysed by diaminohydroxyphosphoribosylaminopyrimidine deaminase / 5-amino-6-(5-phosphoribosylamino)uracil reductase: ribD.
(4) 5-Amino-6-(5'-phospho-D-ribitylamino)uracil => 5-Amino-6-(1-D-ribitylamino)uracil. Reaction R07280. No gene is listed for this step.
(5) New starting compound: D-Ribulose 5-phosphate => L-3,4-Dihydroxybutan-2-one 4-phosphate. D-Ribulose 5-phosphate <=> L-3,4-Dihydroxybutan-2-one 4-phosphate + Formate (R07281, EC 4.1.99.12). Catalysed by 3,4-dihydroxy 2-butanone 4-phosphate synthase / GTP cyclohydrolase II: FGW37_05715.
